Terpenoid backbone biosynthesis in Erysipelothrix larvae
Subsystem of 1514105.0 (lanl/friendlyNets), a genome-scale metabolic model of Erysipelothrix larvae. It holds 14 reactions and 8 genes.
The model file names no subsystems; reactions are grouped by the subsystem or pathway that their identifiers have in BiGG, VMH, KEGG or MetaCyc, so a group may be only a fragment of its pathway.

1. (R)-Mevalonate:NADP+ oxidoreductase (CoA acylating), EC 1.1.1.34
   2 NADPH + 2 H+ + HMG-CoA -> Mevalonic acid + 2 NADP + CoA  (cytosol)
   Genes: WP_067630550.1

2. ATP:(R)-mevalonate 5-phosphotransferase, EC 2.7.1.36
   ATP + Mevalonic acid -> 5-phosphomevalonate + ADP + H+  (cytosol)
   Genes: WP_067630507.1

3. ATP:(R)-5-phosphomevalonate phosphotransferase, EC 2.7.4.2
   ATP + H+ + 5-phosphomevalonate -> ADP + 5-diphosphomevalonate  (cytosol)
   Genes: WP_067630514.1

4. ATP:(R)-5-diphosphomevalonate carboxy-lyase (adding ATP; isopentenyl-diphosphate-forming), EC 4.1.1.33
   5-diphosphomevalonate + ATP -> ADP + Phosphate + CO2 + Isopentenyldiphosphate  (cytosol)
   Genes: WP_067630510.1

5. Isopentenyl-diphosphate delta3-delta2-isomerase, EC 5.3.3.2
   Isopentenyldiphosphate <-> DMAPP  (cytosol)
   Genes: WP_067630518.1

6. Dimethylallyl-diphosphate:isopentenyl-diphosphate, EC 2.5.1.1
   Isopentenyldiphosphate + DMAPP -> PPi + H+ + Geranyldiphosphate  (cytosol)

7. Geranyl-diphosphate:isopentenyl-diphosphate geranyltrans-transferase, EC 2.5.1.10
   Geranyldiphosphate + Isopentenyldiphosphate -> PPi + H+ + Farnesyldiphosphate  (cytosol)
   Genes: WP_067632001.1

8. (2E,6E)-farnesyl-diphosphate:isopentenyl-diphosphate farnesyltranstransferase (adding 4 isopentenyl units), EC 2.5.1.30
   4 Isopentenyldiphosphate + Farnesyldiphosphate -> 4 PPi + 4 H+ + all-trans-Heptaprenyl diphosphate  (cytosol)

9. (2E,6E)-farnesyl-diphosphate:isopentenyl-diphosphate cistransferase (adding 8 isopentenyl units), EC 2.5.1.31
   7 Isopentenyldiphosphate + trans,trans,cis-Geranylgeranyl diphosphate -> 7 PPi + 7 H+ + Bactoprenyl diphosphate  (cytosol)

10. CTP: 2-C-Methyl-D-erythritol 4-phosphate cytidylyltransferase, EC 2.7.7.60
   2-C-methyl-D-erythritol4-phosphate + CTP -> PPi + 4--cytidine5-diphospho-2-C-methyl-D-erythritol  (cytosol)
   Genes: WP_067634246.1

11. ATP:4-(Cytidine 5'-diphospho)-2-C-methyl-D-erythritol 2-phosphotransferase, EC 2.7.1.148
   4--cytidine5-diphospho-2-C-methyl-D-erythritol + ATP -> 2-phospho-4--cytidine5-diphospho-2-C-methyl-D-erythritol + ADP + H+  (cytosol)
   Genes: WP_067629702.1

12. isopentenyl phosphate kinase, EC 2.7.4.-, 2.7.4.26
   ATP + H+ + Isopentenyl phosphate -> ADP + Isopentenyldiphosphate  (cytosol)

13. S-Adenosyl-L-methionine:protein-C-terminal-S-farnesyl-L-cysteine O-methyltransferase, EC 2.1.1.100
   Protein C-terminal S-farnesyl-L-cysteine methyl ester + S-Adenosyl-homocysteine -> Protein C-terminal S-farnesyl-L-cysteine + S-Adenosyl-L-methionine  (cytosol)

14. prenylcycteine methylesterase, EC 3.1.1.-
   H+ + Methanol + Protein C-terminal S-farnesyl-L-cysteine -> H2O + Protein C-terminal S-farnesyl-L-cysteine methyl ester  (cytosol)